Reactions with no subsystem in Escherichia coli 96 0109
Subsystem of AGORA2 Escherichia coli 96 0109, a genome-scale metabolic model of Escherichia coli 96 0109, version 2.01. It holds 39 reactions and 21 genes.

reaction | equation | compartment | EC | gene rule | PMID
ATPS4pp: ATP synthase (four protons for one ATP), periplasmatic | ADP [cytosol] + 4 H+ [periplasm] + phosphate [cytosol] → ATP [cytosol] + H2O [cytosol] + 3 H+ [cytosol] | several | - | - | -
CYTBDpp: cytochrome oxidase bd (ubiquinol-8: 2 protons), periplasmatic | 2 H+ [cytosol] + 0.5 O2 [cytosol] + Ubiquinol-8 [cytosol] → H2O [cytosol] + 2 H+ [periplasm] + Ubiquinone-8 [cytosol] | several | - | - | -
FDH2pp: formate dehydrogenase (quinone-8: 2 protons), periplasmatic | Formate [cytosol] + 3 H+ [cytosol] + Ubiquinone-8 [cytosol] → CO2 [cytosol] + 2 H+ [periplasm] + Ubiquinol-8 [cytosol] | several | - | - | -
FDMO: FMNH2-dependent monooxygenase | Reduced FMN + Isethionic acid + O2 → FMN + glycolaldehyde + H2O + H+ + Sulfite | cytosol | 1.14.14.5 | WP_000055981.1 or BE05_RS06445 | -
FDMO2: FMNH2-dependent monooxygenase (methanesulfonate) | Reduced FMN + methanesulfonate + O2 → formaldehyde + FMN + H2O + H+ + Sulfite | cytosol | 1.14.14.34, 1.14.14.5, 1.14.14. | WP_000055981.1 or BE05_RS06445 | -
FDMO3: FMNH2-dependent monooxygenase (ethanesulfonate) | ethanesulfonate + Reduced FMN + O2 → Acetaldehyde + FMN + H2O + H+ + Sulfite | cytosol | - | WP_000055981.1 or BE05_RS06445 | -
FDMO4: FMNH2-dependent monooxygenase (butanesulfonate) | butanesulfonate + Reduced FMN + O2 → Butanal + FMN + H2O + H+ + Sulfite | cytosol | 1.14.14.5 | BE05_RS06445 or WP_000055981.1 | -
FDMO5: FMN-dependent monooxygenase (hexanesulfonate) | Reduced FMN + hexanesulfonate + O2 → FMN + H2O + H+ + hexanal + Sulfite | cytosol | - | WP_000055981.1 or BE05_RS06445 | -
FDMO6: FMNH2-dependent monooxygenase (sulfoacetate) | Reduced FMN + O2 + sulfoacetate → FMN + glyoxylate + H2O + H+ + Sulfite | cytosol | - | BE05_RS06445 or WP_000055981.1 | -
FE2DH: Fe2 NAD oxidoreductase | 2 Fe2+ + H+ + NAD+ ⇌ 2 Fe3+ + NADH | cytosol | - | BE05_RS05770 | -
bio1 | 0.0030965 10-Formyltetrahydrofolate + 0.0030965 2-Demethylmenaquinone 8 + 0.0030965 5-Methyltetrahydrofolate + 0.0030965 acyl carrier protein + 0.025011 Peptidoglycan polymer (n subunits) + 0.0030965 Adenosylcobalamin + 0.42793 L-alanine + 0.0030965 S-Adenosyl-L-methionine + 0.2467 L-arginine + 0.20083 L-asparagine + 0.20083 L-aspartate + 40.1102 ATP + 0.0030965 calcium(2+) + 0.0030965 Chloride + 0.010648 cardiolipin (tetraoctadecanoyl, n-C18:0) + 0.010648 cardiolipin (14-methyl-hexadecanoyl, anteiso-C17) + 0.010648 cardiolipin (15-methyl-hexadecanoyl, iso-C17) + 0.0030965 CoA + 0.0030965 Co2+ + 0.025011 core oligosaccharide lipid A + 0.084104 CTP + 0.0030965 Cu2+ + 0.076147 L-cysteine + 0.015925 dATP + 0.016117 dCTP + 0.016117 dGTP + DNA replication + 0.02504 dTDP-L-rhamnose + 0.015925 dTTP + 0.0030965 FAD + 0.0030965 Fe2+ + 0.0030965 Fe3+ + 0.21909 L-glutamine + 0.21909 L-glutamate + 0.50987 Glycine + 0.0030965 Reduced glutathione + 0.13541 GTP + 35.5403 H2O + 0.079264 L-histidine + 0.2418 L-isoleucine + 0.0030965 potassium + 0.02504 KDO(2)-lipid IV(A) with laurate + 0.37539 L-leucine + 0.28544 L-lysine + 0.1278 L-methionine + 0.0030965 magnesium + 0.0030965 Mn2+ + 0.0030965 Menaquinone 8 + 0.0030965 NAD+ + 0.0030965 NADP+ + 0.010648 phosphatidylethanolamine (dioctadecanoyl, n-C18:0) + 0.010648 Phosphatidylethanolamine (14-methyl-hexadecanoyl, anteiso-C17) + 0.010648 Phosphatidylethanolamine (15-methyl-hexadecanoyl, iso-C17) + 0.010648 Phosphatidylglycerol (dioctadecanoyl, n-C18:0) + 0.010648 Phosphatidylglycerol (14-methyl-hexadecanoyl, anteiso-C17) + 0.010648 Phosphatidylglycerol (15-methyl-hexadecanoyl, iso-C17) + 0.15452 L-phenylalanine + 0.0030965 Protoheme + 0.18435 L-proline + Protein biosynthesis + 0.0030965 Putrescine + 0.0030965 Pyridoxal 5-phosphate + 0.0030965 Ubiquinone-8 + 0.0030965 Riboflavin + RNA transcription + 0.17946 L-serine + 0.0030965 Siroheme + 0.0030965 sulfate + 0.0030965 Spermidine + 0.0030965 5,6,7,8-Tetrahydrofolate + 0.0030965 Thiamine diphosphate + 0.21107 L-threonine + 0.047202 L-tryptophan + 0.12068 L-tyrosine + 0.025011 Undecaprenyl diphosphate + 0.090832 UTP + 0.35223 L-valine + 0.0030965 Zinc → 0.025011 Peptidoglycan polymer (n-1 subunits) + 40 ADP + 0.0030965 apoprotein + Produced biomass + 0.0030965 Cobinamide + 0.0030965 5,6-Dimethylbenzimidazole + 40 H+ + 39.9969 phosphate + 0.4846 Diphosphate | cytosol | - | - | -
FLVRx: flavin reductase (NAD) | H+ + NADH + Riboflavin → NAD+ + Reduced riboflavin | cytosol | 1.5.1.36, 1.5.1.41 | BE05_RS03980 | -
FRDO: frdo | Reduced ferredoxin + NADP+ → Oxidized ferredoxin + H+ + NADPH | cytosol | 1.18.1.2 | BE05_RS26345 or WP_000796310.1 or WP_001287046.1 | -
HYD4: hydrogen:ferredoxin oxidoreductase | Reduced ferredoxin → Oxidized ferredoxin + Hydrogen | cytosol | 1.12.7.2 | - | -
HYD1pp: hydrogenase (ubiquinone-8: 2 protons), periplasmatic | Hydrogen [cytosol] + 2 H+ [cytosol] + Ubiquinone-8 [cytosol] → 2 H+ [periplasm] + Ubiquinol-8 [cytosol] | several | - | - | -
HYD2pp: Hydrogenase (menaquinone8: 2 protons), periplasmatic | Hydrogen [cytosol] + 2 H+ [cytosol] + Menaquinone 8 [cytosol] → 2 H+ [periplasm] + Menaquinol 8 [cytosol] | several | - | - | -
CYOmqpp: Cytochrome oxidase, proton pump (Menaquinol), periplasmatic | 4 H+ [cytosol] + Menaquinol 8 [cytosol] + 0.5 O2 [cytosol] → H2O [cytosol] + 4 H+ [periplasm] + Menaquinone 8 [cytosol] | several | - | - | -
NADH10: NADH dehydrogenase (menaquinone-8 & 0 protons) | H+ + Menaquinone 8 + NADH → Menaquinol 8 + NAD+ | cytosol | 1.6.5.3 | WP_001301763.1 or BE05_RS08690 | -
CYTBD2pp: cytochrome oxidase bd (menaquinol-8: 2 protons), periplasmatic | 2 H+ [cytosol] + Menaquinol 8 [cytosol] + 0.5 O2 [cytosol] → H2O [cytosol] + 2 H+ [periplasm] + Menaquinone 8 [cytosol] | several | - | - | -
DMSOR1: Dimethyl sulfoxide reductase (Menaquinol 8) | Dimethyl sulfoxide + Menaquinol 8 → Dimethyl sulfide + H2O + Menaquinone 8 | cytosol | 1.8.5.3 | (BE05_RS18510 or BE05_RS06255) and (BE05_RS18520 or BE05_RS06245) and (BE05_RS18515 or BE05_RS06250) | -
DMSORmqpp: Dimethyl sulfoxide reductase (Menaquinol), periplasmatic | Dimethyl sulfoxide [periplasm] + Menaquinol 8 [cytosol] → Dimethyl sulfide [periplasm] + H2O [periplasm] + Menaquinone 8 [cytosol] | several | - | - | -
NO2rPmqpp: Ammonia-forming cytochrome c nitrite reductase, periplasmic (Menaquinol), periplasmatic | 2 H+ [periplasm] + 3 Menaquinol 8 [cytosol] + Nitrite [periplasm] → 2 H2O [periplasm] + 3 Menaquinone 8 [cytosol] + Ammonium [periplasm] | several | - | - | -
NO3R2pp: Nitrate reductase (Menaquinol-8), periplasmatic | 2 H+ [cytosol] + Menaquinol 8 [cytosol] + Nitrate [cytosol] → H2O [cytosol] + 2 H+ [periplasm] + Menaquinone 8 [cytosol] + Nitrite [cytosol] | several | - | - | -
NTRIR5: Cytochrome c nitrite reductase | 6 Ferricytochrome c + 2 H2O + Ammonium ⇌ 6 Ferrocytochrome C + 8 H+ + Nitrite | cytosol | 1.7.2.2 | BE05_RS27155 | -
NO3rPmqpp: Respiratory nitrate reductase, periplasmic (Menaquinol), periplasmatic | Menaquinol 8 [cytosol] + Nitrate [periplasm] → H2O [periplasm] + Menaquinone 8 [cytosol] + Nitrite [periplasm] | several | - | - | -
NO2rPuqpp: Ammonia-forming cytochrome c nitrite reductase, periplasmic (Ubiquinol), periplasmatic | 2 H+ [periplasm] + Nitrite [periplasm] + 3 Ubiquinol-8 [cytosol] → 2 H2O [periplasm] + Ammonium [periplasm] + 3 Ubiquinone-8 [cytosol] | several | - | - | -
TMAOR1: Trimethylamine N-oxide reductase (menaquinol 8) | H+ + Menaquinol 8 + Trimethylamine N-oxide → H2O + Menaquinone 8 + trimethylamine | cytosol | 1.6.6.9 | (BE05_RS18510 or BE05_RS06255) and (BE05_RS06250 or BE05_RS18515) and (BE05_RS06245 or BE05_RS18520) | -
TMAOR1epp: Trimethylamine N-oxide reductase menaquinol 8 (extracellular) irreversible, periplasmatic | H+ [periplasm] + Menaquinol 8 [cytosol] + Trimethylamine N-oxide [periplasm] → H2O [periplasm] + Menaquinone 8 [cytosol] + trimethylamine [periplasm] | several | - | - | -
TMAOR2epp: Trimethylamine N-oxide reductase demethylmenaquinol 8 (extracellular), periplasmatic | 2-Demethylmenaquinol 8 [cytosol] + H+ [periplasm] + Trimethylamine N-oxide [periplasm] ⇌ 2-Demethylmenaquinone 8 [cytosol] + H2O [periplasm] + trimethylamine [periplasm] | several | - | - | -
HYD3: Hydrogenase (Demethylmenaquinone-8: 2 protons) | 2-Demethylmenaquinone 8 + Hydrogen → 2-Demethylmenaquinol 8 | cytosol | 1.12.99.6 | (BE05_RS07155 or BE05_RS21120) and (BE05_RS07160 or BE05_RS21105) | -
DMSOR2: Dimethyl sulfoxide reductase (Demethylmenaquinol 8) | 2-Demethylmenaquinol 8 + Dimethyl sulfoxide → 2-Demethylmenaquinone 8 + Dimethyl sulfide + H2O | cytosol | 1.8.5.3 | (BE05_RS18515 or BE05_RS06250) and (BE05_RS06245 or BE05_RS18520) and (BE05_RS18510 or BE05_RS06255) | -
NADH9: NADH dehydrogenase (demethylmenaquinone-8 & 0 protons) | 2-Demethylmenaquinone 8 + H+ + NADH → 2-Demethylmenaquinol 8 + NAD+ | cytosol | 1.6.5.3 | BE05_RS08690 or WP_001301763.1 | -
DMSORdmqpp: Dimethyl sulfoxide reductase (2-demethylmenaquinone), periplasmatic | 2-Demethylmenaquinol 8 [cytosol] + Dimethyl sulfoxide [periplasm] → 2-Demethylmenaquinone 8 [cytosol] + Dimethyl sulfide [periplasm] + H2O [periplasm] | several | - | - | -
TMAOR2: Trimethylamine N-oxide reductase (demethylmenaquinol 8) | 2-Demethylmenaquinol 8 + H+ + Trimethylamine N-oxide → 2-Demethylmenaquinone 8 + H2O + trimethylamine | cytosol | 1.6.6.9 | (BE05_RS06255 or BE05_RS18510) and (BE05_RS18520 or BE05_RS06245) and (BE05_RS18515 or BE05_RS06250) | -
NADH5: NADH dehydrogenase (ubiquinone-8 ) | H+ + NADH + Ubiquinone-8 → NAD+ + Ubiquinol-8 | cytosol | 1.6.5.3 | WP_001301763.1 or BE05_RS08690 | -
NADH6pp: NADH dehydrogenase (ubiquinone-8 & 3.5 protons), periplasmatic | 4.5 H+ [cytosol] + NADH [cytosol] + Ubiquinone-8 [cytosol] → 3.5 H+ [periplasm] + NAD+ [cytosol] + Ubiquinol-8 [cytosol] | several | - | - | -
NO3R1pp: Nitrate reductase (Ubiquinol-8), periplasmatic | 2 H+ [cytosol] + Nitrate [cytosol] + Ubiquinol-8 [cytosol] → H2O [cytosol] + 2 H+ [periplasm] + Nitrite [cytosol] + Ubiquinone-8 [cytosol] | several | - | - | -
NO3rPuqpp: Respiratory nitrate reductase, periplasmic (Ubiquinol), periplasmatic | Nitrate [periplasm] + Ubiquinol-8 [cytosol] → H2O [periplasm] + Nitrite [periplasm] + Ubiquinone-8 [cytosol] | several | - | - | -
SNG3PQOR: sn-glycerol 3-phosphate:quinone oxidoreductase | Glycerol 3-phosphate + Chinone ⇌ Dihydroxyacetone phosphate + Hydroquinone | cytosol | - | WP_000448121.1 | -